Cardiolipin Biosynthesis CL(15:1(11Z)/15:1(9Z)/18:0/22:1(11Z)) (PW011985)

Organism: Saccharomyces cerevisiae S288C
Source: YMDB

Proteins
Probable 1-acyl-sn-glycerol-3-phosphate acyltransferase (SLC1, YDL052C, P33333); Glycerol-3-phosphate O-acyltransferase 1 (GPT1, YBL011W, P32784); Glycerol-3-phosphate O-acyltransferase 2 (GPT2, YKR067W, P36148); Lysophospholipid acyltransferase (ALE1, YOR175C, Q08548); CDP-diacylglycerol--glycerol-3-phosphate 3-phosphatidyltransferase (PGS1, YCL004W, P25578); Phosphatidate cytidylyltransferase (CDS1, YBR029C, P38221); Cardiolipin synthase (CRD1, YDL142C, Q07560); Lipase 5 (TGL5, YOR081C, Q12043); Lipase 4 (TGL4, YKR089C, P36165); Phosphatidylglycerophosphatase GEP4, mitochondrial (GEP4, YHR100C, P38812); Taz1p (N1NWI7); Cld1p (N1P9W4); Mitochondrial distribution and morphology protein 35 (MDM35, YKL053C-A, O60200); Mitochondrial distribution and morphology protein 10 (MDM10, YAL010C, P18409); Maintenance of mitochondrial morphology protein 1 (MMM1, YLL006W, P41800); Mitochondrial distribution and morphology protein 34 (MDM34, YGL219C, P53083); Phosphatidate cytidylyltransferase, mitochondrial (TAM41, YGR046W, P53230); Protein UPS1, mitochondrial (UPS1, YLR193C, Q05776); Lysophosphatidic acid:oleoyl-CoA acyltransferase 1 (LOA1, YPR139C, Q06508); Mitochondrial distribution and morphology protein 12 (MDM12, YOL009C, Q92328)

Metabolites
Coenzyme A; Glycerol 3-phosphate; Pyrophosphate; LPA(16:0/0:0); Cytidine triphosphate; Palmityl-CoA; Dihydroxyacetone phosphate; Cytidine monophosphate; NADPH; NADP; hexadec-2-enoyl-CoA; palmitoyl-CoA; hydron; water; phosphate; PA(16:0/16:1(9Z)); CL(15:1(11Z)/15:1(9Z)/18:0/22:1(11Z)); 1-MLCL(0:0/16:0/16:0/16:0); 2-MLCL(16:0/16:0/16:0/0:0); CDP-DG(15:1(11Z)/15:1(9Z)); CDP-DG(16:0/16:0); PA(15:1(11Z)/15:1(9Z)); PGP(15:1(11Z)/15:1(9Z)); PG(15:1(11Z)/15:1(9Z)); Glycerone phosphate

Reactions of these enzymes among the pathway's metabolites
1. PA(15:1(11Z)/15:1(9Z)) + Hydrogen Ion + Cytidine triphosphate => Pyrophosphate + CDP-DG(15:1(11Z)/15:1(9Z)); enzyme: Phosphatidate cytidylyltransferase (CDS1), Phosphatidate cytidylyltransferase, mitochondrial (TAM41)
2. CDP-DG(15:1(11Z)/15:1(9Z)) + Glycerol 3-phosphate => PGP(15:1(11Z)/15:1(9Z)) + Hydrogen Ion + Cytidine monophosphate; enzyme: CDP-diacylglycerol--glycerol-3-phosphate 3-phosphatidyltransferase (PGS1)
3. PGP(15:1(11Z)/15:1(9Z)) + Water => Phosphate + PG(15:1(11Z)/15:1(9Z)); enzyme: Phosphatidylglycerophosphatase GEP4, mitochondrial (GEP4)
4. PG(15:1(11Z)/15:1(9Z)) + CDP-DG(16:0/16:0) => Cytidine monophosphate + Hydrogen Ion + CL(15:1(11Z)/15:1(9Z)/18:0/22:1(11Z)); enzyme: Cardiolipin synthase (CRD1)
5. CL(15:1(11Z)/15:1(9Z)/18:0/22:1(11Z)) => 1-MLCL(0:0/16:0/16:0/16:0); enzyme: Cld1p (N1P9W4)
6. 2-MLCL(16:0/16:0/16:0/0:0) => CL(15:1(11Z)/15:1(9Z)/18:0/22:1(11Z)); enzyme: Taz1p (N1NWI7)